Pathway: Metabolic pathways - Candidatus Xianfuyuplasma coldseepsis (part 1 of 3)
KEGG pathway xcl01100
Organism: Candidatus Xianfuyuplasma coldseepsis (Prokaryotes > Bacteria > Mycoplasmatota > Xianfuyuplasma)
The steps and any description are KEGG's general ones. This genome's genes are matched to them by orthology.
Class: Pathway map

[Fatty acid biosynthesis, elongation (module M00083, complete in this genome)]
1) Acetyl-[acyl-carrier protein] + Malonyl-[acyl-carrier protein] <=> Acetoacetyl-[acp]. Acetyl-[acyl-carrier protein] + Malonyl-[acyl-carrier protein] <=> Acetoacetyl-[acp] + CO2 + Acyl-carrier protein (R04355, EC 2.3.1.179). Catalysed by 3-oxoacyl-[acyl-carrier-protein] synthase II: fabF (G4Z02_06610).
2) Acetoacetyl-[acp] <=> (3R)-3-Hydroxybutanoyl-[acyl-carrier protein]. (3R)-3-Hydroxybutanoyl-[acyl-carrier protein] + NADP+ <=> Acetoacetyl-[acp] + NADPH + H+ (R04533, EC 1.1.1.100). Catalysed by 3-oxoacyl-[acyl-carrier protein] reductase: fabG (G4Z02_06605), G4Z02_09575.
3) (3R)-3-Hydroxybutanoyl-[acyl-carrier protein] <=> But-2-enoyl-[acyl-carrier protein]. (3R)-3-Hydroxybutanoyl-[acyl-carrier protein] <=> But-2-enoyl-[acyl-carrier protein] + H2O (R04428, EC 4.2.1.59). Catalysed by 3-hydroxyacyl-[acyl-carrier-protein] dehydratase: fabZ (G4Z02_06615).
4) But-2-enoyl-[acyl-carrier protein] <=> Butyryl-[acp]. Butyryl-[acp] + NAD+ <=> But-2-enoyl-[acyl-carrier protein] + NADH + H+ (R04429, EC 1.3.1.9). Catalysed by enoyl-[acyl-carrier protein] reductase / trans-2-enoyl-CoA reductase (NAD+): G4Z02_02790.
5) Butyryl-[acp] + Malonyl-[acyl-carrier protein] <=> 3-Oxohexanoyl-[acp]. Butyryl-[acp] + Malonyl-[acyl-carrier protein] <=> 3-Oxohexanoyl-[acp] + CO2 + Acyl-carrier protein (R04952, EC 2.3.1.179). Catalysed by 3-oxoacyl-[acyl-carrier-protein] synthase II: fabF.
6) 3-Oxohexanoyl-[acp] <=> (3R)-3-Hydroxyhexanoyl-[acyl-carrier protein]. (3R)-3-Hydroxyhexanoyl-[acyl-carrier protein] + NADP+ <=> 3-Oxohexanoyl-[acp] + NADPH + H+ (R04953, EC 1.1.1.100). Catalysed by 3-oxoacyl-[acyl-carrier protein] reductase: fabG, G4Z02_09575.
7) (3R)-3-Hydroxyhexanoyl-[acyl-carrier protein] <=> trans-Hex-2-enoyl-[acp]. (3R)-3-Hydroxyhexanoyl-[acyl-carrier protein] <=> trans-Hex-2-enoyl-[acp] + H2O (R04954, EC 4.2.1.59). Catalysed by 3-hydroxyacyl-[acyl-carrier-protein] dehydratase: fabZ.
8) trans-Hex-2-enoyl-[acp] <=> Hexanoyl-[acp]. Hexanoyl-[acp] + NAD+ <=> trans-Hex-2-enoyl-[acp] + NADH + H+ (R04955, EC 1.3.1.9). Catalysed by enoyl-[acyl-carrier protein] reductase / trans-2-enoyl-CoA reductase (NAD+): G4Z02_02790.
9) Hexanoyl-[acp] + Malonyl-[acyl-carrier protein] <=> 3-Oxooctanoyl-[acp]. Hexanoyl-[acp] + Malonyl-[acyl-carrier protein] <=> 3-Oxooctanoyl-[acp] + CO2 + Acyl-carrier protein (R04957, EC 2.3.1.179). Catalysed by 3-oxoacyl-[acyl-carrier-protein] synthase II: fabF.
10) 3-Oxooctanoyl-[acp] <=> (3R)-3-Hydroxyoctanoyl-[acyl-carrier protein]. (3R)-3-Hydroxyoctanoyl-[acyl-carrier protein] + NADP+ <=> 3-Oxooctanoyl-[acp] + NADPH + H+ (R04536, EC 1.1.1.100). Catalysed by 3-oxoacyl-[acyl-carrier protein] reductase: fabG, G4Z02_09575.
11) (3R)-3-Hydroxyoctanoyl-[acyl-carrier protein] <=> trans-Oct-2-enoyl-[acp]. (3R)-3-Hydroxyoctanoyl-[acyl-carrier protein] <=> trans-Oct-2-enoyl-[acp] + H2O (R04537, EC 4.2.1.59). Catalysed by 3-hydroxyacyl-[acyl-carrier-protein] dehydratase: fabZ.
12) trans-Oct-2-enoyl-[acp] <=> Octanoyl-[acp]. Octanoyl-[acp] + NAD+ <=> trans-Oct-2-enoyl-[acp] + NADH + H+ (R04958, EC 1.3.1.9). Catalysed by enoyl-[acyl-carrier protein] reductase / trans-2-enoyl-CoA reductase (NAD+): G4Z02_02790.
13) Octanoyl-[acp] + Malonyl-[acyl-carrier protein] <=> 3-Oxodecanoyl-[acp]. Octanoyl-[acp] + Malonyl-[acyl-carrier protein] <=> 3-Oxodecanoyl-[acp] + CO2 + Acyl-carrier protein (R04960, EC 2.3.1.179). Catalysed by 3-oxoacyl-[acyl-carrier-protein] synthase II: fabF.
14) 3-Oxodecanoyl-[acp] <=> (3R)-3-Hydroxydecanoyl-[acyl-carrier protein]. (3R)-3-Hydroxydecanoyl-[acyl-carrier protein] + NADP+ <=> 3-Oxodecanoyl-[acp] + NADPH (R04534, EC 1.1.1.100). Catalysed by 3-oxoacyl-[acyl-carrier protein] reductase: fabG, G4Z02_09575.
15) (3R)-3-Hydroxydecanoyl-[acyl-carrier protein] <=> trans-Dec-2-enoyl-[acp]. (3R)-3-Hydroxydecanoyl-[acyl-carrier protein] <=> trans-Dec-2-enoyl-[acp] + H2O (R04535, EC 4.2.1.59). Catalysed by 3-hydroxyacyl-[acyl-carrier-protein] dehydratase: fabZ.
16) trans-Dec-2-enoyl-[acp] <=> Decanoyl-[acp]. Decanoyl-[acp] + NAD+ <=> trans-Dec-2-enoyl-[acp] + NADH + H+ (R04961, EC 1.3.1.9). Catalysed by enoyl-[acyl-carrier protein] reductase / trans-2-enoyl-CoA reductase (NAD+): G4Z02_02790.
17) Decanoyl-[acp] + Malonyl-[acyl-carrier protein] <=> 3-Oxododecanoyl-[acp]. Decanoyl-[acp] + Malonyl-[acyl-carrier protein] <=> 3-Oxododecanoyl-[acp] + CO2 + Acyl-carrier protein (R04963, EC 2.3.1.179). Catalysed by 3-oxoacyl-[acyl-carrier-protein] synthase II: fabF.
18) 3-Oxododecanoyl-[acp] <=> (3R)-3-Hydroxydodecanoyl-[acyl-carrier protein]. (3R)-3-Hydroxydodecanoyl-[acyl-carrier protein] + NADP+ <=> 3-Oxododecanoyl-[acp] + NADPH + H+ (R04964, EC 1.1.1.100). Catalysed by 3-oxoacyl-[acyl-carrier protein] reductase: fabG, G4Z02_09575.
19) (3R)-3-Hydroxydodecanoyl-[acyl-carrier protein] <=> trans-Dodec-2-enoyl-[acp]. (3R)-3-Hydroxydodecanoyl-[acyl-carrier protein] <=> trans-Dodec-2-enoyl-[acp] + H2O (R04965, EC 4.2.1.59). Catalysed by 3-hydroxyacyl-[acyl-carrier-protein] dehydratase: fabZ.
20) trans-Dodec-2-enoyl-[acp] <=> Dodecanoyl-[acyl-carrier protein]. Dodecanoyl-[acyl-carrier protein] + NAD+ <=> trans-Dodec-2-enoyl-[acp] + NADH + H+ (R04724, EC 1.3.1.9). Catalysed by enoyl-[acyl-carrier protein] reductase / trans-2-enoyl-CoA reductase (NAD+): G4Z02_02790.
21) Dodecanoyl-[acyl-carrier protein] + Malonyl-[acyl-carrier protein] <=> 3-Oxotetradecanoyl-[acp]. Dodecanoyl-[acyl-carrier protein] + Malonyl-[acyl-carrier protein] <=> 3-Oxotetradecanoyl-[acp] + CO2 + Acyl-carrier protein (R04726, EC 2.3.1.179). Catalysed by 3-oxoacyl-[acyl-carrier-protein] synthase II: fabF.
22) 3-Oxotetradecanoyl-[acp] <=> (3R)-3-Hydroxytetradecanoyl-[acyl-carrier protein]. (3R)-3-Hydroxytetradecanoyl-[acyl-carrier protein] + NADP+ <=> 3-Oxotetradecanoyl-[acp] + NADPH + H+ (R04566, EC 1.1.1.100). Catalysed by 3-oxoacyl-[acyl-carrier protein] reductase: fabG, G4Z02_09575.
23) (3R)-3-Hydroxytetradecanoyl-[acyl-carrier protein] <=> trans-Tetradec-2-enoyl-[acp]. (3R)-3-Hydroxytetradecanoyl-[acyl-carrier protein] <=> trans-Tetradec-2-enoyl-[acp] + H2O (R04568, EC 4.2.1.59). Catalysed by 3-hydroxyacyl-[acyl-carrier-protein] dehydratase: fabZ.
24) trans-Tetradec-2-enoyl-[acp] <=> Tetradecanoyl-[acp]. Tetradecanoyl-[acp] + NAD+ <=> trans-Tetradec-2-enoyl-[acp] + NADH + H+ (R04966, EC 1.3.1.9). Catalysed by enoyl-[acyl-carrier protein] reductase / trans-2-enoyl-CoA reductase (NAD+): G4Z02_02790.
25) Tetradecanoyl-[acp] + Malonyl-[acyl-carrier protein] <=> 3-Oxohexadecanoyl-[acp]. Tetradecanoyl-[acp] + Malonyl-[acyl-carrier protein] <=> 3-Oxohexadecanoyl-[acp] + CO2 + Acyl-carrier protein (R04968, EC 2.3.1.179). Catalysed by 3-oxoacyl-[acyl-carrier-protein] synthase II: fabF.
26) 3-Oxohexadecanoyl-[acp] <=> (3R)-3-Hydroxypalmitoyl-[acyl-carrier protein]. (3R)-3-Hydroxypalmitoyl-[acyl-carrier protein] + NADP+ <=> 3-Oxohexadecanoyl-[acp] + NADPH + H+ (R04543, EC 1.1.1.100). Catalysed by 3-oxoacyl-[acyl-carrier protein] reductase: fabG, G4Z02_09575.
27) (3R)-3-Hydroxypalmitoyl-[acyl-carrier protein] <=> trans-Hexadec-2-enoyl-[acp]. (3R)-3-Hydroxypalmitoyl-[acyl-carrier protein] <=> trans-Hexadec-2-enoyl-[acp] + H2O (R04544, EC 4.2.1.59). Catalysed by 3-hydroxyacyl-[acyl-carrier-protein] dehydratase: fabZ.
28) trans-Hexadec-2-enoyl-[acp] <=> Hexadecanoyl-[acp]. Hexadecanoyl-[acp] + NAD+ <=> trans-Hexadec-2-enoyl-[acp] + NADH + H+ (R04969, EC 1.3.1.9). Catalysed by enoyl-[acyl-carrier protein] reductase / trans-2-enoyl-CoA reductase (NAD+): G4Z02_02790.

[Glycolysis (Embden-Meyerhof pathway), glucose => pyruvate (module M00001, complete in this genome)]
1) alpha-D-Glucose <=> alpha-D-Glucose 6-phosphate. ATP + alpha-D-Glucose <=> ADP + alpha-D-Glucose 6-phosphate (R01786, EC 2.7.1.2). Catalysed by glucokinase: G4Z02_09225.
2) alpha-D-Glucose 6-phosphate <=> D-Fructose 6-phosphate (R13199, EC 5.3.1.9). Catalysed by glucose-6-phosphate isomerase: G4Z02_03755.
3) D-Fructose 6-phosphate <=> D-Fructose 1,6-bisphosphate. ATP + D-Fructose 6-phosphate <=> ADP + D-Fructose 1,6-bisphosphate (R00756, EC 2.7.1.11). Catalysed by 6-phosphofructokinase 1: pfkA (G4Z02_02990); ATP-dependent phosphofructokinase / diphosphate-dependent phosphofructokinase: G4Z02_02070, G4Z02_07105.
4) D-Fructose 1,6-bisphosphate <=> Glycerone phosphate + D-Glyceraldehyde 3-phosphate (R01068, EC 4.1.2.13). Catalysed by fructose-bisphosphate aldolase, class II: fba (G4Z02_04245).
5) Glycerone phosphate <=> D-Glyceraldehyde 3-phosphate. D-Glyceraldehyde 3-phosphate <=> Glycerone phosphate (R01015, EC 5.3.1.1). Catalysed by triosephosphate isomerase (TIM): G4Z02_01210.
6) D-Glyceraldehyde 3-phosphate <=> 3-Phospho-D-glyceroyl phosphate. D-Glyceraldehyde 3-phosphate + Orthophosphate + NAD+ <=> 3-Phospho-D-glyceroyl phosphate + NADH + H+ (R01061, EC 1.2.1.12). Catalysed by glyceraldehyde 3-phosphate dehydrogenase (phosphorylating): gap (G4Z02_07600).
7) 3-Phospho-D-glyceroyl phosphate <=> 3-Phospho-D-glycerate. ATP + 3-Phospho-D-glycerate <=> ADP + 3-Phospho-D-glyceroyl phosphate (R01512, EC 2.7.2.3). Catalysed by phosphoglycerate kinase: G4Z02_01220.
8) 3-Phospho-D-glycerate <=> 2-Phospho-D-glycerate. 2-Phospho-D-glycerate <=> 3-Phospho-D-glycerate (R01518, EC 5.4.2.12). Catalysed by 2,3-bisphosphoglycerate-independent phosphoglycerate mutase: G4Z02_00470.
9) 2-Phospho-D-glycerate <=> Phosphoenolpyruvate. 2-Phospho-D-glycerate <=> Phosphoenolpyruvate + H2O (R00658, EC 4.2.1.11). Catalysed by enolase 1/2/3: eno (G4Z02_00465).
10) Phosphoenolpyruvate <=> Pyruvate. ATP + Pyruvate <=> ADP + Phosphoenolpyruvate (R00200, EC 2.7.1.40). Catalysed by pyruvate kinase: pyk (G4Z02_02985).

[Pentose phosphate pathway, non-oxidative phase, fructose-6P => ribose-5P (module M00007, complete in this genome)]
1) D-Fructose 6-phosphate + D-Glyceraldehyde 3-phosphate <=> D-Erythrose 4-phosphate + D-Xylulose 5-phosphate (R01067, EC 2.2.1.1). Catalysed by transketolase: tkt (G4Z02_01245).
2) D-Erythrose 4-phosphate + D-Fructose 6-phosphate <=> Sedoheptulose 7-phosphate + D-Glyceraldehyde 3-phosphate. Sedoheptulose 7-phosphate + D-Glyceraldehyde 3-phosphate <=> D-Erythrose 4-phosphate + D-Fructose 6-phosphate (R08575, EC 2.2.1.2). Catalysed by transaldolase: fsa (G4Z02_07095).
3) Sedoheptulose 7-phosphate + D-Glyceraldehyde 3-phosphate <=> D-Ribose 5-phosphate + D-Xylulose 5-phosphate (R01641, EC 2.2.1.1). Catalysed by transketolase: tkt.
4) D-Xylulose 5-phosphate <=> D-Ribulose 5-phosphate. D-Ribulose 5-phosphate <=> D-Xylulose 5-phosphate (R01529, EC 5.1.3.1). Catalysed by ribulose-phosphate 3-epimerase: rpe (G4Z02_07445).
5) D-Ribulose 5-phosphate <=> D-Ribose 5-phosphate. D-Ribose 5-phosphate <=> D-Ribulose 5-phosphate (R01056, EC 5.3.1.6). Catalysed by ribose 5-phosphate isomerase B: rpiB (G4Z02_06500).

[Ascorbate degradation, ascorbate => D-xylulose-5P (module M00550, complete in this genome)]
1) Ascorbate <=> L-Ascorbate 6-phosphate. Protein N(pi)-phospho-L-histidine + Ascorbate <=> Protein histidine + L-Ascorbate 6-phosphate (R07671, EC 2.7.1.194). Catalysed by ascorbate PTS system EIIA or EIIAB component: G4Z02_08385; ascorbate PTS system EIIB component: G4Z02_04985, G4Z02_08395; ascorbate PTS system EIIC component: G4Z02_04990, G4Z02_08375.
2) L-Ascorbate 6-phosphate <=> 3-Dehydro-L-gulonate 6-phosphate. L-Ascorbate 6-phosphate + H2O <=> 3-Dehydro-L-gulonate 6-phosphate (R07677, EC 3.1.1.-). Catalysed by L-ascorbate 6-phosphate lactonase: ulaG (G4Z02_08390).
3) 3-Dehydro-L-gulonate 6-phosphate <=> L-Xylulose 5-phosphate. 3-Dehydro-L-gulonate 6-phosphate + H+ <=> L-Xylulose 5-phosphate + CO2 (R07125, EC 4.1.1.85). Catalysed by 3-dehydro-L-gulonate-6-phosphate decarboxylase: G4Z02_08400.
4) L-Xylulose 5-phosphate <=> L-Ribulose 5-phosphate. L-Ribulose 5-phosphate <=> L-Xylulose 5-phosphate (R03244, EC 5.1.3.22). Catalysed by L-ribulose-5-phosphate 3-epimerase: G4Z02_08405.
5) L-Ribulose 5-phosphate <=> D-Xylulose 5-phosphate (R05850, EC 5.1.3.4). Catalysed by L-ribulose-5-phosphate 4-epimerase: G4Z02_08410, G4Z02_08510.

[C1-unit interconversion, prokaryotes (module M00140, complete in this genome)]
1) Tetrahydrofolate <=> 5,10-Methylenetetrahydrofolate. 5,10-Methylenetetrahydrofolate + Glycine + H2O <=> Tetrahydrofolate + L-Serine (R00945, EC 2.1.2.1). Catalysed by glycine hydroxymethyltransferase: G4Z02_03835.
2) 5,10-Methylenetetrahydrofolate <=> 5,10-Methenyltetrahydrofolate. 5,10-Methylenetetrahydrofolate + NADP+ <=> 5,10-Methenyltetrahydrofolate + NADPH (R01220, EC 1.5.1.5). Catalysed by methylenetetrahydrofolate dehydrogenase (NADP+) / methenyltetrahydrofolate cyclohydrolase: folD (G4Z02_03865).
3) 5,10-Methenyltetrahydrofolate <=> 10-Formyltetrahydrofolate. 5,10-Methenyltetrahydrofolate + H2O <=> 10-Formyltetrahydrofolate + H+ (R01655, EC 3.5.4.9). Catalysed by methylenetetrahydrofolate dehydrogenase (NADP+) / methenyltetrahydrofolate cyclohydrolase: folD.
4) 10-Formyltetrahydrofolate <=> Tetrahydrofolate. Tetrahydrofolate + Formate + ATP <=> ADP + Orthophosphate + 10-Formyltetrahydrofolate (R00943, EC 6.3.4.3). Catalysed by formate--tetrahydrofolate ligase: G4Z02_03890.

[Histidine degradation, histidine => N-formiminoglutamate => glutamate (module M00045, complete in this genome)]
1) L-Histidine <=> Urocanate. L-Histidine <=> Urocanate + Ammonia (R01168, EC 4.3.1.3). Catalysed by histidine ammonia-lyase: hutH (G4Z02_03235).
2) Urocanate <=> 4-Imidazolone-5-propanoate. 4-Imidazolone-5-propanoate <=> Urocanate + H2O (R02914, EC 4.2.1.49). Catalysed by urocanate hydratase: G4Z02_03230.
3) 4-Imidazolone-5-propanoate <=> N-Formimino-L-glutamate. 4-Imidazolone-5-propanoate + H2O <=> N-Formimino-L-glutamate (R02288, EC 3.5.2.7). Catalysed by imidazolonepropionase: G4Z02_03220.
4) N-Formimino-L-glutamate <=> N-Formyl-L-glutamate. Reaction R02286. No gene is listed for this step.
5) N-Formyl-L-glutamate <=> L-Glutamate. Reaction R00525. No gene is listed for this step.
- Alternative to steps 4-5: N-Formimino-L-glutamate <=> L-Glutamate. 5-Formiminotetrahydrofolate + L-Glutamate <=> Tetrahydrofolate + N-Formimino-L-glutamate (R02287, EC 2.1.2.5). Catalysed by glutamate formiminotransferase / 5-formyltetrahydrofolate cyclo-ligase: ftcD (G4Z02_03225).

[Glycine cleavage system (module M00621, complete in this genome)]
1) Glycine + Lipoylprotein <=> [Protein]-S8-aminomethyldihydrolipoyllysine + CO2 (R03425, EC 1.4.4.2). Catalysed by glycine cleavage system P protein (glycine dehydrogenase) subunit 1: G4Z02_09305; glycine cleavage system P protein (glycine dehydrogenase) subunit 2: G4Z02_09300.
2) [Protein]-S8-aminomethyldihydrolipoyllysine + Tetrahydrofolate <=> Dihydrolipoylprotein + 5,10-Methylenetetrahydrofolate + Ammonia (R04125, EC 2.1.2.10). Catalysed by glycine cleavage system T protein (aminomethyltransferase): gcvT (G4Z02_09315).
3) Dihydrolipoylprotein <=> Lipoylprotein. Dihydrolipoylprotein + NAD+ <=> Lipoylprotein + NADH + H+ (R03815, EC 1.8.1.4). Catalysed by dihydrolipoyl dehydrogenase: lpdA (G4Z02_01650), lpdA (G4Z02_09295).
4) From the substrate of step 2: Glycine + Tetrahydrofolate <=> Ammonia + 5,10-Methylenetetrahydrofolate. Glycine + Tetrahydrofolate + NAD+ <=> 5,10-Methylenetetrahydrofolate + Ammonia + CO2 + NADH + H+ (R01221, EC 1.4.1.27). Catalysed by glycine cleavage system P protein (glycine dehydrogenase) subunit 1: G4Z02_09305; glycine cleavage system P protein (glycine dehydrogenase) subunit 2: G4Z02_09300; dihydrolipoyl dehydrogenase: lpdA; glycine cleavage system T protein (aminomethyltransferase): gcvT; glycine cleavage system H protein: gcvH (G4Z02_09310).

[Fatty acid biosynthesis, initiation (module M00082, complete in this genome)]
1) Acetyl-CoA <=> Malonyl-CoA. ATP + Acetyl-CoA + HCO3- <=> ADP + Orthophosphate + Malonyl-CoA (R00742, EC 6.4.1.2). Catalysed by acetyl-CoA carboxylase, biotin carboxylase subunit: accC (G4Z02_06580); acetyl-CoA carboxylase carboxyl transferase subunit alpha: G4Z02_06590; acetyl-CoA carboxylase carboxyl transferase subunit beta: G4Z02_06585; acetyl-CoA carboxylase biotin carboxyl carrier protein: accB (G4Z02_06575).
2) Malonyl-CoA <=> Malonyl-[acyl-carrier protein]. Malonyl-CoA + Acyl-carrier protein <=> CoA + Malonyl-[acyl-carrier protein] (R01626, EC 2.3.1.39). Catalysed by [acyl-carrier-protein] S-malonyltransferase: fabD (G4Z02_06600).
3) From the substrate of step 1: Acetyl-CoA <=> Acetyl-[acyl-carrier protein]. Reaction R01624. No gene is listed for this step.
4) Acetyl-[acyl-carrier protein] + Malonyl-[acyl-carrier protein] <=> Acetoacetyl-[acp]. Reaction R04355 (fabF), as in step 1 of module M00083.
- Alternative to steps 3-4: Acetyl-CoA + Malonyl-[acyl-carrier protein] <=> Acetoacetyl-[acp]. Acetyl-CoA + Malonyl-[acyl-carrier protein] <=> Acetoacetyl-[acp] + CoA + CO2 (R10707, EC 2.3.1.180). Catalysed by 3-oxoacyl-[acyl-carrier-protein] synthase III: G4Z02_06595, G4Z02_09570.

[Pyruvate oxidation, pyruvate => acetyl-CoA (module M00307, complete in this genome)]
1) Pyruvate + Thiamin diphosphate => 2-(alpha-Hydroxyethyl)thiamine diphosphate. Pyruvate + Thiamin diphosphate <=> 2-(alpha-Hydroxyethyl)thiamine diphosphate + CO2 (R00014, EC 1.2.4.1). Catalysed by pyruvate dehydrogenase E1 component subunit alpha: pdhA (G4Z02_01665); pyruvate dehydrogenase E1 component subunit beta: G4Z02_01660.
2) 2-(alpha-Hydroxyethyl)thiamine diphosphate + Enzyme N6-(lipoyl)lysine <=> [Dihydrolipoyllysine-residue acetyltransferase] S-acetyldihydrolipoyllysine + Thiamin diphosphate (R03270, EC 1.2.4.1). Catalysed by pyruvate dehydrogenase E1 component subunit alpha: pdhA; pyruvate dehydrogenase E1 component subunit beta: G4Z02_01660.
3) [Dihydrolipoyllysine-residue acetyltransferase] S-acetyldihydrolipoyllysine => Acetyl-CoA + Enzyme N6-(dihydrolipoyl)lysine. Acetyl-CoA + Enzyme N6-(dihydrolipoyl)lysine <=> CoA + [Dihydrolipoyllysine-residue acetyltransferase] S-acetyldihydrolipoyllysine (R02569, EC 2.3.1.12). Catalysed by pyruvate dehydrogenase E2 component (dihydrolipoyllysine-residue acetyltransferase): G4Z02_01655.
- Alternative to steps 1-3: Pyruvate <=> Acetyl-CoA. Pyruvate + CoA + NAD+ <=> Acetyl-CoA + CO2 + NADH + H+ (R00209, EC 1.2.1.104). Catalysed by pyruvate dehydrogenase E1 component subunit alpha: pdhA; pyruvate dehydrogenase E1 component subunit beta: G4Z02_01660; dihydrolipoyl dehydrogenase: lpdA; pyruvate dehydrogenase E2 component (dihydrolipoyllysine-residue acetyltransferase): G4Z02_01655. Alternatively: 2 Reduced ferredoxin + Acetyl-CoA + CO2 + 2 H+ <=> 2 Oxidized ferredoxin + Pyruvate + CoA (R01196, EC 1.2.7.1, 1.2.7.11). Catalysed by 2-oxoglutarate/2-oxoacid ferredoxin oxidoreductase subunit alpha: G4Z02_00675; 2-oxoglutarate/2-oxoacid ferredoxin oxidoreductase subunit beta: G4Z02_00670; pyruvate-ferredoxin/flavodoxin oxidoreductase: nifJ (G4Z02_01390). Alternatively: Pyruvate + CoA + Oxidized flavodoxin <=> Acetyl-CoA + CO2 + Reduced flavodoxin (R10866, EC 1.2.8.1). Catalysed by pyruvate-ferredoxin/flavodoxin oxidoreductase: nifJ.
4) Enzyme N6-(dihydrolipoyl)lysine <=> Enzyme N6-(lipoyl)lysine. Enzyme N6-(dihydrolipoyl)lysine + NAD+ <=> Enzyme N6-(lipoyl)lysine + NADH + H+ (R07618, EC 1.8.1.4). Catalysed by dihydrolipoyl dehydrogenase: lpdA.

[UDP-GlcNAc biosynthesis, prokaryotes, Fru-6P => UDP-GlcNAc (module M00909, complete in this genome)]
1) D-Fructose 6-phosphate <=> D-Glucosamine 6-phosphate. L-Glutamine + D-Fructose 6-phosphate <=> L-Glutamate + D-Glucosamine 6-phosphate (R00768, EC 2.6.1.16). Catalysed by glutamine---fructose-6-phosphate transaminase (isomerizing): glmS (G4Z02_08140).
2) D-Glucosamine 6-phosphate <=> alpha-D-Glucosamine 1-phosphate. alpha-D-Glucosamine 1-phosphate <=> D-Glucosamine 6-phosphate (R02060, EC 5.4.2.10). Catalysed by phosphoglucosamine mutase: G4Z02_08145.
3) alpha-D-Glucosamine 1-phosphate <=> N-Acetyl-alpha-D-glucosamine 1-phosphate. Acetyl-CoA + alpha-D-Glucosamine 1-phosphate <=> CoA + N-Acetyl-alpha-D-glucosamine 1-phosphate (R05332, EC 2.3.1.157). Catalysed by bifunctional UDP-N-acetylglucosamine pyrophosphorylase / glucosamine-1-phosphate N-acetyltransferase: glmU (G4Z02_08150).
4) N-Acetyl-alpha-D-glucosamine 1-phosphate <=> UDP-N-acetyl-alpha-D-glucosamine. UTP + N-Acetyl-alpha-D-glucosamine 1-phosphate <=> Diphosphate + UDP-N-acetyl-alpha-D-glucosamine (R00416, EC 2.7.7.23). Catalysed by bifunctional UDP-N-acetylglucosamine pyrophosphorylase / glucosamine-1-phosphate N-acetyltransferase: glmU.

[Glycogen biosynthesis, glucose-1P => glycogen/starch (module M00854, complete in this genome)]
1) D-Glucose 1-phosphate <=> UDP-glucose. Reaction R00289. No gene is listed for this step.
2) UDP-glucose <=> Amylose. Reaction R00292. No gene is listed for this step.
3) From the substrate of step 1: D-Glucose 1-phosphate <=> ADP-glucose. ATP + D-Glucose 1-phosphate <=> Diphosphate + ADP-glucose (R00948, EC 2.7.7.27). Catalysed by glucose-1-phosphate adenylyltransferase: G4Z02_00600, G4Z02_08680.
4) ADP-glucose <=> Amylose. ADP-glucose + Amylose <=> ADP + Amylose (R02421, EC 2.4.1.21). Catalysed by starch synthase: glgA (G4Z02_08685).
5) Amylose <=> Starch (R02110, EC 2.4.1.18). Catalysed by 1,4-alpha-glucan branching enzyme: glgB (G4Z02_00605).

[Cysteine biosynthesis, serine => cysteine (module M00021, complete in this genome)]
1) L-Serine <=> O-Acetyl-L-serine. L-Serine + Acetyl-CoA <=> O-Acetyl-L-serine + CoA (R00586, EC 2.3.1.30). Catalysed by serine O-acetyltransferase: cysE (G4Z02_04260).
2) O-Acetyl-L-serine + Hydrogen sulfide <=> L-Cysteine. O-Acetyl-L-serine + Hydrogen sulfide <=> L-Cysteine + Acetate (R00897, EC 2.5.1.47). Catalysed by cysteine synthase: G4Z02_01065, cysK (G4Z02_04265).

[UDP-Gal biosynthesis, Gal => UDP-Gal (module M00554, complete in this genome)]
1) alpha-D-Galactose <=> alpha-D-Galactose 1-phosphate. ATP + alpha-D-Galactose <=> ADP + alpha-D-Galactose 1-phosphate (R01092, EC 2.7.1.6). Catalysed by galactokinase: G4Z02_00880.
2) alpha-D-Galactose 1-phosphate <=> UDP-alpha-D-galactose. UDP-glucose + alpha-D-Galactose 1-phosphate <=> D-Glucose 1-phosphate + UDP-alpha-D-galactose (R00955, EC 2.7.7.12). Catalysed by UDPglucose--hexose-1-phosphate uridylyltransferase: G4Z02_00870.

[Phosphate acetyltransferase-acetate kinase pathway, acetyl-CoA => acetate (module M00579, complete in this genome)]
1) Acetyl-CoA <=> Acetyl phosphate. Acetyl-CoA + Orthophosphate <=> CoA + Acetyl phosphate (R00230, EC 2.3.1.8). Catalysed by phosphate acetyltransferase: pta (G4Z02_04030).
2) Acetyl phosphate <=> Acetate. ATP + Acetate <=> ADP + Acetyl phosphate (R00315, EC 2.7.2.1). Catalysed by acetate kinase: G4Z02_03005, G4Z02_09335.

[GDP-L-Fuc biosynthesis, GDP-Man => GDP-L-Fuc (module M01016, complete in this genome)]
1) GDP-mannose <=> GDP-4-dehydro-6-deoxy-D-mannose. GDP-mannose <=> GDP-4-dehydro-6-deoxy-D-mannose + H2O (R00888, EC 4.2.1.47). Catalysed by GDPmannose 4,6-dehydratase: gmd (G4Z02_01740).
2) GDP-4-dehydro-6-deoxy-D-mannose <=> GDP-L-fucose. GDP-L-fucose + NADP+ <=> GDP-4-dehydro-6-deoxy-D-mannose + NADPH + H+ (R05692, EC 1.1.1.271). Catalysed by GDP-L-fucose synthase: G4Z02_01735.

[Pentose phosphate pathway (Pentose phosphate cycle) (module M00004, partly present)]
1) beta-D-Glucose 6-phosphate <=> D-Glucono-1,5-lactone 6-phosphate. beta-D-Glucose 6-phosphate + NADP+ <=> D-Glucono-1,5-lactone 6-phosphate + NADPH + H+ (R02736, EC 1.1.1.363, 1.1.1.49). Catalysed by glucose-6-phosphate 1-dehydrogenase: zwf (G4Z02_02380). Alternatively: beta-D-Glucose 6-phosphate + NAD+ <=> D-Glucono-1,5-lactone 6-phosphate + NADH + H+ (R10907, EC 1.1.1.363). Catalysed by glucose-6-phosphate 1-dehydrogenase: zwf.
2) D-Glucono-1,5-lactone 6-phosphate <=> 6-Phospho-D-gluconate. Reaction R02035. No gene is listed for this step.
3) 6-Phospho-D-gluconate <=> D-Ribulose 5-phosphate. 6-Phospho-D-gluconate + NADP+ <=> D-Ribulose 5-phosphate + CO2 + NADPH + H+ (R01528, EC 1.1.1.44). Catalysed by 6-phosphogluconate dehydrogenase: gnd (G4Z02_04805). Alternatively: 6-Phospho-D-gluconate + NAD+ <=> D-Ribulose 5-phosphate + CO2 + NADH + H+ (R10221, EC 1.1.1.343). Catalysed by 6-phosphogluconate dehydrogenase: gnd.
4) D-Ribulose 5-phosphate <=> D-Xylulose 5-phosphate. Reaction R01529 (rpe), as in step 4 of module M00007.
5) From the product of step 3: D-Ribulose 5-phosphate <=> D-Ribose 5-phosphate. Reaction R01056 (rpiB), as in step 5 of module M00007.
6) D-Ribose 5-phosphate + D-Xylulose 5-phosphate <=> Sedoheptulose 7-phosphate + D-Glyceraldehyde 3-phosphate. Reaction R01641 (tkt), as in step 3 of module M00007.
7) Sedoheptulose 7-phosphate + D-Glyceraldehyde 3-phosphate <=> D-Erythrose 4-phosphate + D-Fructose 6-phosphate. Reaction R08575 (fsa), as in step 2 of module M00007.
8) D-Erythrose 4-phosphate + D-Xylulose 5-phosphate <=> D-Fructose 6-phosphate + D-Glyceraldehyde 3-phosphate. Reaction R01067 (tkt), as in step 1 of module M00007.
9) D-Fructose 6-phosphate <=> alpha-D-Glucose 6-phosphate. Reaction R13199 (G4Z02_03755), as in step 2 of module M00001.
10) alpha-D-Glucose 6-phosphate <=> beta-D-Glucose 6-phosphate (R02739, EC 5.3.1.9). Catalysed by glucose-6-phosphate isomerase: G4Z02_03755.

[Histidine biosynthesis, PRPP => histidine (module M00026, partly present)]
1) 5-Phospho-alpha-D-ribose 1-diphosphate <=> 1-(5-Phospho-D-ribosyl)-ATP. 1-(5-Phospho-D-ribosyl)-ATP + Diphosphate <=> ATP + 5-Phospho-alpha-D-ribose 1-diphosphate (R01071, EC 2.4.2.17). Catalysed by ATP phosphoribosyltransferase: G4Z02_03095.
2) 1-(5-Phospho-D-ribosyl)-ATP <=> Phosphoribosyl-AMP. 1-(5-Phospho-D-ribosyl)-ATP + H2O <=> Phosphoribosyl-AMP + Diphosphate (R04035, EC 3.6.1.31). Catalysed by phosphoribosyl-AMP cyclohydrolase / phosphoribosyl-ATP pyrophosphohydrolase: G4Z02_03130.
3) Phosphoribosyl-AMP <=> 5-(5-Phospho-D-ribosylaminoformimino)-1-(5-phosphoribosyl)-imidazole-4-carboxamide. Phosphoribosyl-AMP + H2O <=> 5-(5-Phospho-D-ribosylaminoformimino)-1-(5-phosphoribosyl)-imidazole-4-carboxamide (R04037, EC 3.5.4.19). Catalysed by phosphoribosyl-AMP cyclohydrolase / phosphoribosyl-ATP pyrophosphohydrolase: G4Z02_03130.
4) 5-(5-Phospho-D-ribosylaminoformimino)-1-(5-phosphoribosyl)-imidazole-4-carboxamide <=> N-(5'-Phospho-D-1'-ribulosylformimino)-5-amino-1-(5''-phospho-D-ribosyl)-4-imidazolecarboxamide (R04640, EC 5.3.1.16). Catalysed by phosphoribosylformimino-5-aminoimidazole carboxamide ribotide isomerase: hisA (G4Z02_03120).
5) N-(5'-Phospho-D-1'-ribulosylformimino)-5-amino-1-(5''-phospho-D-ribosyl)-4-imidazolecarboxamide <=> D-erythro-1-(Imidazol-4-yl)glycerol 3-phosphate. N-(5'-Phospho-D-1'-ribulosylformimino)-5-amino-1-(5''-phospho-D-ribosyl)-4-imidazolecarboxamide + L-Glutamine <=> D-erythro-1-(Imidazol-4-yl)glycerol 3-phosphate + 1-(5'-Phosphoribosyl)-5-amino-4-imidazolecarboxamide + L-Glutamate (R04558, EC 4.3.2.10). Catalysed by imidazole glycerol-phosphate synthase subunit HisF: hisF (G4Z02_03125); imidazole glycerol-phosphate synthase subunit HisH: hisH (G4Z02_03115).
6) D-erythro-1-(Imidazol-4-yl)glycerol 3-phosphate <=> 3-(Imidazol-4-yl)-2-oxopropyl phosphate. D-erythro-1-(Imidazol-4-yl)glycerol 3-phosphate <=> 3-(Imidazol-4-yl)-2-oxopropyl phosphate + H2O (R03457, EC 4.2.1.19). Catalysed by imidazoleglycerol-phosphate dehydratase: hisB (G4Z02_03110).
7) 3-(Imidazol-4-yl)-2-oxopropyl phosphate <=> L-Histidinol phosphate. Reaction R03243. No gene is listed for this step.
8) L-Histidinol phosphate <=> L-Histidinol. Reaction R03013. No gene is listed for this step.
9) L-Histidinol <=> L-Histidinal. L-Histidinol + NAD+ <=> L-Histidinal + NADH + H+ (R03012, EC 1.1.1.23). Catalysed by histidinol dehydrogenase: hisD (G4Z02_03100).
10) L-Histidinal <=> L-Histidine. L-Histidinal + H2O + NAD+ <=> L-Histidine + NADH + H+ (R01163, EC 1.1.1.23). Catalysed by histidinol dehydrogenase: hisD.

[C5 isoprenoid biosynthesis, non-mevalonate pathway (module M00096, partly present)]
1) D-Glyceraldehyde 3-phosphate + Pyruvate <=> 1-Deoxy-D-xylulose 5-phosphate. Pyruvate + D-Glyceraldehyde 3-phosphate <=> 1-Deoxy-D-xylulose 5-phosphate + CO2 (R05636, EC 2.2.1.7). Catalysed by 1-deoxy-D-xylulose-5-phosphate synthase: dxs (G4Z02_08005).
2) 1-Deoxy-D-xylulose 5-phosphate <=> 2-C-Methyl-D-erythritol 4-phosphate. 2-C-Methyl-D-erythritol 4-phosphate + NADP+ <=> 1-Deoxy-D-xylulose 5-phosphate + NADPH + H+ (R05688, EC 1.1.1.267). Catalysed by 1-deoxy-D-xylulose-5-phosphate reductoisomerase: G4Z02_06680.
3) 2-C-Methyl-D-erythritol 4-phosphate <=> 4-(Cytidine 5'-diphospho)-2-C-methyl-D-erythritol. Reaction R05633. No gene is listed for this step.
4) 4-(Cytidine 5'-diphospho)-2-C-methyl-D-erythritol <=> 2-Phospho-4-(cytidine 5'-diphospho)-2-C-methyl-D-erythritol. 4-(Cytidine 5'-diphospho)-2-C-methyl-D-erythritol + ATP <=> 2-Phospho-4-(cytidine 5'-diphospho)-2-C-methyl-D-erythritol + ADP (R05634, EC 2.7.1.148). Catalysed by 4-diphosphocytidyl-2-C-methyl-D-erythritol kinase: G4Z02_04055.
5) 2-Phospho-4-(cytidine 5'-diphospho)-2-C-methyl-D-erythritol <=> 2-C-Methyl-D-erythritol 2,4-cyclodiphosphate. 2-Phospho-4-(cytidine 5'-diphospho)-2-C-methyl-D-erythritol <=> 2-C-Methyl-D-erythritol 2,4-cyclodiphosphate + CMP (R05637, EC 4.6.1.12). Catalysed by 2-C-methyl-D-erythritol 2,4-cyclodiphosphate synthase: G4Z02_03775.
6) 2-C-Methyl-D-erythritol 2,4-cyclodiphosphate <=> 1-Hydroxy-2-methyl-2-butenyl 4-diphosphate. 2-C-Methyl-D-erythritol 2,4-cyclodiphosphate + 2 Reduced ferredoxin <=> 1-Hydroxy-2-methyl-2-butenyl 4-diphosphate + H2O + 2 Oxidized ferredoxin (R08689, EC 1.17.7.1). Catalysed by (E)-4-hydroxy-3-methylbut-2-enyl-diphosphate synthase: ispG (G4Z02_09235). Alternatively: 1-Hydroxy-2-methyl-2-butenyl 4-diphosphate + H2O + Oxidized flavodoxin <=> 2-C-Methyl-D-erythritol 2,4-cyclodiphosphate + Reduced flavodoxin (R10859, EC 1.17.7.3). Catalysed by (E)-4-hydroxy-3-methylbut-2-enyl-diphosphate synthase: ispG.
7) 1-Hydroxy-2-methyl-2-butenyl 4-diphosphate <=> Isopentenyl diphosphate. 1-Hydroxy-2-methyl-2-butenyl 4-diphosphate + 2 Reduced ferredoxin + 2 H+ <=> Isopentenyl diphosphate + 2 Oxidized ferredoxin + H2O (R05884, EC 1.17.7.4). Catalysed by 4-hydroxy-3-methylbut-2-en-1-yl diphosphate reductase: G4Z02_08030.
8) Isopentenyl diphosphate <=> Dimethylallyl diphosphate. Reaction R01123. No gene is listed for this step.

[Pimeloyl-ACP biosynthesis, BioC-BioH pathway, malonyl-ACP => pimeloyl-ACP (module M00572, partly present)]
1) Malonyl-[acyl-carrier protein] <=> Malonyl-[acp] methyl ester. Reaction R09543. No gene is listed for this step.
2) Malonyl-[acp] methyl ester <=> 3-Ketoglutaryl-[acp] methyl ester. Malonyl-[acp] methyl ester + Malonyl-[acyl-carrier protein] <=> 3-Ketoglutaryl-[acp] methyl ester + CO2 + Acyl-carrier protein (R10115, EC 2.3.1.179). Catalysed by 3-oxoacyl-[acyl-carrier-protein] synthase II: fabF.
3) 3-Ketoglutaryl-[acp] methyl ester <=> 3-Hydroxyglutaryl-[acp] methyl ester. 3-Ketoglutaryl-[acp] methyl ester + NADPH + H+ <=> 3-Hydroxyglutaryl-[acp] methyl ester + NADP+ (R10116, EC 1.1.1.100). Catalysed by 3-oxoacyl-[acyl-carrier protein] reductase: fabG, G4Z02_09575.
4) 3-Hydroxyglutaryl-[acp] methyl ester <=> Enoylglutaryl-[acp] methyl ester. 3-Hydroxyglutaryl-[acp] methyl ester <=> Enoylglutaryl-[acp] methyl ester + H2O (R10117, EC 4.2.1.59). Catalysed by 3-hydroxyacyl-[acyl-carrier-protein] dehydratase: fabZ.
